Path2Models BMID000000142731: Amino sugar and nucleotide sugar metabolism
Organism: Helicobacter pylori (strain India7)
24 reactions and 20 genes.
The model assigns no subsystems; reactions are grouped by the KEGG pathway of their KEGG reaction, so a group may be only a fragment of its pathway. Arrows are two-way because the pipeline did not curate directions.

1. UTP:alpha-D-glucose-1-phosphate uridylyltransferase (MNXR37123_i), EC 2.7.7.9
   H(+) + diphosphate(3-) + UDP-D-glucose(2-) <=> H(+) + UTP (3-) + alpha-D-glucose 1-phosphate(2-)  (intracellular)
   Genes: HPIN_03410
   KEGG R00289

2. alpha-D-Glucose 1-phosphate 1,6-phosphomutase (MNXR34277_i), EC 5.4.2.10, 5.4.2.2, 5.4.2.5, 5.4.2.6, 5.4.2.8
   alpha-D-glucose 6-phosphate(2-) <=> alpha-D-glucose 1-phosphate(2-)  (intracellular)
   Genes: HPIN_06730
   KEGG R00959

3. UTP:N-acetyl-alpha-D-glucosamine-1-phosphate uridylyltransferase (MNXR5200_i), EC 2.7.7.23
   H(+) + diphosphate(3-) + UDP-N-acetyl-alpha-D-glucosamine(2-) <=> H(+) + UTP (3-) + N-acetyl-alpha-D-glucosamine 1-phosphate(2-)  (intracellular)
   Genes: HPIN_03235
   KEGG R00416

4. Acetyl-CoA:D-glucosamine-1-phosphate N-acetyltransferase (MNXR2417_i), EC 2.3.1.157
   H(+) + CoA + N-acetyl-alpha-D-glucosamine 1-phosphate(2-) <=> acetyl-CoA(4-) + alpha-D-glucosamine 1-phosphate(1-)  (intracellular)
   Genes: HPIN_03235
   KEGG R05332

5. acetyl-CoA:UDP-4-amino-4,6-dideoxy-N-acetyl-beta-L-altrosamine 4-N-acetyltransferase (MNXR61241_i), EC 2.3.1.202
   H(+) + CoA + UDP-2,4-diacetamido-2,4,6-trideoxy-beta-L-altrose <=> acetyl-CoA(4-) + UDP-4-amino-4,6-dideoxy-N-acetyl-beta-L-altrosamine  (intracellular)
   Genes: HPIN_01495
   KEGG R09842

6. UDP-4-amino-4,6-dideoxy-N-acetyl-beta-L-altrosamine:2-oxoglutarate aminotransferase (MNXR61237_i), EC 2.6.1.92
   2-oxoglutarate + UDP-4-amino-4,6-dideoxy-N-acetyl-beta-L-altrosamine <=> UDP-2-acetamido-2,6-dideoxy-beta-L-arabino-hex-4-ulose + L-glutamate  (intracellular)
   Genes: HPIN_05370
   KEGG R09825

7. UDP-N-acetylglucosamine hydro-lyase (inverting; UDP-2-acetamido-2,6-dideoxy-beta-L-arabino-hexos-4-ulose-forming) (MNXR13250_i), EC 4.2.1.115
   UDP-N-acetyl-alpha-D-glucosamine(2-) <=> UDP-2-acetamido-2,6-dideoxy-beta-L-arabino-hex-4-ulose + H2O  (intracellular)
   Genes: HPIN_02400
   KEGG R09697

8. L-glutamine:D-fructose-6-phosphate isomerase (deaminating) (MNXR37162_i), EC 2.6.1.16
   L-glutamine zwitterion + beta-D-fructofuranose 6-phosphate(2-) <=> 2-ammonio-2-deoxy-D-glucopyranose 6-phosphate(1-) + L-glutamate  (intracellular)
   Genes: HPIN_07460 or HPIN_06650
   KEGG R00768

9. D-Glucosamine 1-phosphate 1,6-phosphomutase (MNXR4183_i), EC 5.4.2.10, 5.4.2.2
   alpha-D-glucosamine 1-phosphate(1-) <=> 2-ammonio-2-deoxy-D-glucopyranose 6-phosphate(1-)  (intracellular)
   Genes: HPIN_00340
   KEGG R02060

10. D-glucosamine-6-phosphate aminohydrolase (ketol isomerizing) (MNXR37125_i), EC 3.5.99.6
   H2O + 2-ammonio-2-deoxy-D-glucopyranose 6-phosphate(1-) <=> NH4(+) + beta-D-fructofuranose 6-phosphate(2-)  (intracellular)
   Genes: HPIN_06650 or HPIN_07460
   KEGG R00765

11. alpha-D-Glucose 6-phosphate ketol-isomerase (MNXR35757_i), EC 5.3.1.9
   beta-D-fructofuranose 6-phosphate(2-) <=> alpha-D-glucose 6-phosphate(2-)  (intracellular)
   Genes: HPIN_05800
   KEGG R02740

12. ATP:alpha-D-glucose 6-phosphotransferase (MNXR14890_i), EC 2.7.1.1, 2.7.1.2
   H(+) + alpha-D-glucose 6-phosphate(2-) + ADP <=> ATP + alpha-D-glucose  (intracellular)
   Genes: HPIN_05440
   KEGG R01786

13. Polyphosphate:D-glucose 6-phosphotransferase (MNXR14977_i), EC 2.7.1.63
   an oligophosphate + alpha-D-glucose <=> an oligophosphate + alpha-D-glucose 6-phosphate(2-)  (intracellular)
   Genes: HPIN_05440
   KEGG R02189

14. D-mannose 6-phosphate 1,6-phosphomutase (MNXR4351_i), EC 5.4.2.8
   alpha-D-mannose 1-phosphate(2-) <=> D-mannopyranose 6-phosphate(2-)  (intracellular)
   Genes: HPIN_06730
   KEGG R01818

15. GDP-L-fucose:NADP+ 4-oxidoreductase (3,5-epimerizing) (MNXR2597_i), EC 1.1.1.271
   H(+) + GDP-4-dehydro-6-deoxy-alpha-D-mannose(2-) + NADPH <=> GDP-beta-L-fucose(2-) + NADP(+)  (intracellular)
   Genes: HPIN_00200
   KEGG R05692

16. UDP-N-acetylmuramate:NADP+ oxidoreductase (MNXR55988_i), EC 1.1.1.158
   H(+) + UDP-N-acetyl-3-O-(1-carboxylatovinyl)-alpha-D-glucosamine + NADPH <=> NADP(+) + UDP-N-acetyl-alpha-D-muramate  (intracellular)
   Genes: HPIN_08055
   KEGG R03192

17. UDP-N-acetylmuramate:NADP+ oxidoreductase (MNXR56251_i), EC 1.1.1.158
   H(+) + NADH(2-) + UDP-N-acetyl-3-O-(1-carboxylatovinyl)-alpha-D-glucosamine <=> UDP-N-acetyl-alpha-D-muramate + NAD(+)  (intracellular)
   Genes: HPIN_08055
   KEGG R03191

18. UDP-N-acetyl-2-amino-2-deoxy-alpha-D-glucuronate:NAD+ 3-oxidoreductase (MNXR61390_i), EC 1.1.1.-, 1.1.1.335
   H(+) + NADH(2-) + UDP-2-acetamido-2-deoxy-alpha-D-ribo-hex-3-uluronate <=> UDP-N-2-acetamido-2-deoxy-alpha-D-glucuronate + NAD(+)  (intracellular)
   Genes: HPIN_03255
   KEGG R10140

19. GDP-mannose 4,6-hydro-lyase (GDP-4-dehydro-6-deoxy-D-mannose-forming) (MNXR2783_i), EC 4.2.1.47
   H2O + GDP-4-dehydro-6-deoxy-alpha-D-mannose(2-) <=> GDP-alpha-D-mannose  (intracellular)
   Genes: HPIN_00195
   KEGG R00888

20. UDP-glucose 4-epimerase (MNXR55998_i), EC 5.1.3.2
   UDP-D-glucose(2-) <=> UDP-alpha-D-galactose  (intracellular)
   Genes: HPIN_05395
   KEGG R00291

21. CTP:N-acetylneuraminate cytidylyltransferase (MNXR1223_i), EC 2.7.7.43
   H(+) + diphosphate(3-) + CMP-N-acetyl-beta-neuraminate <=> N-acetylneuraminate + CTP(3-)  (intracellular)
   Genes: HPIN_01485 or HPIN_01490
   KEGG R01117

22. CTP:N-glycoloylneuraminate cytidylyltransferase (MNXR15600_i), EC 2.7.7.43
   H(+) + diphosphate(3-) + CMP-N-glycoloyl-beta-neuraminate(2-) <=> N-glycoloylneuraminate + CTP(3-)  (intracellular)
   Genes: HPIN_01485 or HPIN_01490
   KEGG R04215

23. Phosphoenolpyruvate:UDP-N-acetyl-D-glucosamine 1-carboxyvinyl-transferase (MNXR55980_i), EC 2.5.1.7
   UDP-N-acetyl-alpha-D-glucosamine(2-) + phosphoenolpyruvate <=> UDP-N-acetyl-3-O-(1-carboxylatovinyl)-alpha-D-glucosamine + phosphate  (intracellular)
   Genes: HPIN_03400
   KEGG R00660

24. phosphoenolpyruvate:2,4-bis(acetylamino)-2,4,6-trideoxy-beta-L-altropyranose transferase (phosphate-hydrolysing, 2,7-acetylamino-transfering, 2-carboxy-2-oxoethyl-forming) (MNXR19043_i), EC 2.5.1.97
   H2O + 2,4-diacetamido-2,4,6-trideoxy-beta-L-altrose + phosphoenolpyruvate <=> pseudaminate + phosphate  (intracellular)
   Genes: HPIN_06250
   KEGG R09841